A KEGG organism pathway
Organism: Microaceticoccus formicicus (Prokaryotes > Bacteria > other Bacillota > Microaceticoccus)
Derived from the reference map by orthology, which does not show that the pathway is active here.
Only part of this genome's gene assignments is listed here.

Reaction sequence 1 (genes listed for only part of it)
1) Cob(II)yrinate a,c diamide => Adenosyl cobyrinate a,c diamide. 2 ATP + 2 Cob(II)yrinate a,c diamide + [Reduced NADPH---hemoprotein reductase] <=> 2 Triphosphate + 2 Adenosyl cobyrinate a,c diamide + [Oxidized NADPH---hemoprotein reductase] (R12184, EC 2.5.1.17). Catalysed by cob(I)alamin adenosyltransferase: cobO (VZL98_07135).
2) Adenosyl cobyrinate a,c diamide => Adenosyl cobyrinate hexaamide. Adenosyl cobyrinate a,c diamide + 4 L-Glutamine + 4 ATP + 4 H2O <=> Adenosyl cobyrinate hexaamide + 4 L-Glutamate + 4 Orthophosphate + 4 ADP (R05225, EC 6.3.5.10). Catalysed by adenosylcobyric acid synthase: VZL98_08235.
3) Adenosyl cobyrinate hexaamide => Adenosyl cobinamide. ATP + Adenosyl cobyrinate hexaamide + (R)-1-Aminopropan-2-ol <=> ADP + Orthophosphate + Adenosyl cobinamide (R07302, EC 6.3.1.10). Catalysed by adenosylcobinamide-phosphate synthase: cbiB (VZL98_08240).
4) Adenosyl cobinamide => Adenosyl cobinamide phosphate. Adenosyl cobinamide + ATP <=> Adenosyl cobinamide phosphate + ADP (R05221, EC 2.7.1.156). Catalysed by adenosylcobinamide kinase / adenosylcobinamide-phosphate guanylyltransferase: cobU (VZL98_05845). Alternatively: Adenosyl cobinamide + GTP <=> Adenosyl cobinamide phosphate + GDP (R06558, EC 2.7.1.156). Catalysed by adenosylcobinamide kinase / adenosylcobinamide-phosphate guanylyltransferase: cobU.
Alternative to steps 3-4: Adenosyl cobyrinate hexaamide => Adenosyl cobinamide phosphate. Adenosyl cobyrinate hexaamide + D-1-Aminopropan-2-ol O-phosphate + ATP <=> Adenosyl cobinamide phosphate + ADP + Orthophosphate (R06529, EC 6.3.1.10). Catalysed by adenosylcobinamide-phosphate synthase: cbiB.
5) Adenosyl cobinamide phosphate => Adenosine-GDP-cobinamide. Adenosyl cobinamide phosphate + GTP <=> Adenosine-GDP-cobinamide + Diphosphate (R05222, EC 2.7.7.62). Catalysed by adenosylcobinamide kinase / adenosylcobinamide-phosphate guanylyltransferase: cobU.
6) New starting compound: Dimethylbenzimidazole => N1-(5-Phospho-alpha-D-ribosyl)-5,6-dimethylbenzimidazole. Reaction R04148.
7) N1-(5-Phospho-alpha-D-ribosyl)-5,6-dimethylbenzimidazole => alpha-Ribazole. Reaction R04594.
8) Adenosine-GDP-cobinamide + alpha-Ribazole => Cobamide coenzyme. Cobamide coenzyme + GMP <=> Adenosine-GDP-cobinamide + alpha-Ribazole (R05223, EC 2.7.8.26). Catalysed by adenosylcobinamide-GDP ribazoletransferase: cobS (VZL98_05840).

Reaction sequence 2 (genes listed for only part of it)
1) L-Glutamyl-tRNA(Glu) => (S)-4-Amino-5-oxopentanoate. Reaction R04109.
2) (S)-4-Amino-5-oxopentanoate => 5-Aminolevulinate. Reaction R02272.
3) 5-Aminolevulinate => Porphobilinogen. 2 5-Aminolevulinate <=> Porphobilinogen + 2 H2O (R00036, EC 4.2.1.24). Catalysed by porphobilinogen synthase: hemB (VZL98_09515).
4) Porphobilinogen => Hydroxymethylbilane. 4 Porphobilinogen + H2O <=> Hydroxymethylbilane + 4 Ammonia (R00084, EC 2.5.1.61). Catalysed by hydroxymethylbilane synthase: hemC (VZL98_09505).
5) Hydroxymethylbilane => Uroporphyrinogen III. Hydroxymethylbilane <=> Uroporphyrinogen III + H2O (R03165, EC 4.2.1.75). Catalysed by uroporphyrinogen III methyltransferase / synthase: cobA (VZL98_09510).
6) Uroporphyrinogen III => Precorrin 2. 2 S-Adenosyl-L-methionine + Uroporphyrinogen III <=> 2 S-Adenosyl-L-homocysteine + Precorrin 2 (R03194, EC 2.1.1.107). Catalysed by uroporphyrinogen III methyltransferase / synthase: cobA.
7) Precorrin 2 => Sirohydrochlorin. Reaction R03947.
8) Sirohydrochlorin => Siroheme. Reaction R02864.

Reaction sequence 3 (genes listed for only part of it)
1) Glycine + NAD+ => ADP-5-ethyl-4-methylthiazole-2-carboxylate. Reaction R12026.
2) ADP-5-ethyl-4-methylthiazole-2-carboxylate => 2-(2-Carboxy-4-methylthiazol-5-yl)ethyl phosphate. Reaction R10711.
3) New starting compound: Aminoimidazole ribotide => 4-Amino-2-methyl-5-(phosphooxymethyl)pyrimidine. Aminoimidazole ribotide + S-Adenosyl-L-methionine <=> 4-Amino-2-methyl-5-(phosphooxymethyl)pyrimidine + 5'-Deoxyadenosine + L-Methionine + Formate + CO (R03472, EC 4.1.99.17). Catalysed by phosphomethylpyrimidine synthase: thiC (VZL98_00915).
4) 4-Amino-2-methyl-5-(phosphooxymethyl)pyrimidine => 4-Amino-5-hydroxymethyl-2-methylpyrimidine diphosphate. ATP + 4-Amino-2-methyl-5-(phosphooxymethyl)pyrimidine <=> ADP + 4-Amino-5-hydroxymethyl-2-methylpyrimidine diphosphate (R04509, EC 2.7.4.7). Catalysed by hydroxymethylpyrimidine/phosphomethylpyrimidine kinase: thiD (VZL98_00980).
5) 4-Amino-5-hydroxymethyl-2-methylpyrimidine diphosphate + 2-(2-Carboxy-4-methylthiazol-5-yl)ethyl phosphate => Thiamin monophosphate. 4-Amino-5-hydroxymethyl-2-methylpyrimidine diphosphate + 2-(2-Carboxy-4-methylthiazol-5-yl)ethyl phosphate <=> Thiamin monophosphate + Diphosphate + CO2 (R10712, EC 2.5.1.3). Catalysed by thiamine-phosphate pyrophosphorylase: thiE (VZL98_03200).
6) Thiamin monophosphate => Thiamin diphosphate. Reaction R00617.

Reaction sequence 4 (genes listed for only part of it)
1) Octanoyl-[acp] => [Lipoyl-carrier protein E2]-N6-octanoyl-L-lysine. Reaction R12427.
2) [Lipoyl-carrier protein E2]-N6-octanoyl-L-lysine => Enzyme N6-(dihydrolipoyl)lysine. [Lipoyl-carrier protein E2]-N6-octanoyl-L-lysine + [Fe-S] cluster scaffold protein carrying a [4Fe-4S]2+ cluster + 2 S-Adenosyl-L-methionine + 2 Reduced [2Fe-2S] ferredoxin + 8 H+ <=> Enzyme N6-(dihydrolipoyl)lysine + [Fe-S] cluster scaffold protein + 2 Hydrogen sulfide + 4 Fe2+ + 2 L-Methionine + 2 5'-Deoxyadenosine + 2 Oxidized [2Fe-2S] ferredoxin (R12423, EC 2.8.1.8). Catalysed by lipoyl synthase: lipA (VZL98_11130).
3) From the substrate of step 1: Octanoyl-[acp] => [Glycine cleavage system H]-N6-octanoyl-L-lysine. Reaction R12428.
4) [Glycine cleavage system H]-N6-octanoyl-L-lysine => Dihydrolipoylprotein. [Glycine cleavage system H]-N6-octanoyl-L-lysine + [Fe-S] cluster scaffold protein carrying a [4Fe-4S]2+ cluster + 2 S-Adenosyl-L-methionine + 2 Reduced [2Fe-2S] ferredoxin + 8 H+ <=> Dihydrolipoylprotein + [Fe-S] cluster scaffold protein + 2 Hydrogen sulfide + 4 Fe2+ + 2 L-Methionine + 2 5'-Deoxyadenosine + 2 Oxidized [2Fe-2S] ferredoxin (R12424, EC 2.8.1.8). Catalysed by lipoyl synthase: lipA.

Further reactions
Cobalt-factor III => Cobalt-precorrin 4. S-Adenosyl-L-methionine + Cobalt-factor III + Reduced acceptor <=> S-Adenosyl-L-homocysteine + Cobalt-precorrin 4 + Acceptor (R11580, EC 2.1.1.272). Catalysed by precorrin-3B C17-methyltransferase / cobalt-factor III methyltransferase: cobJ (VZL98_00880).
Cobalt-precorrin 4 => Cobalt-precorrin 5A. Cobalt-precorrin 4 + S-Adenosyl-L-methionine <=> Cobalt-precorrin 5A + S-Adenosyl-L-homocysteine (R05810, EC 2.1.1.271). Catalysed by precorrin-4/cobalt-precorrin-4 C11-methyltransferase: cobM (VZL98_00870).
Cobalt-precorrin 5B => Cobalt-precorrin 6. Cobalt-precorrin 5B + S-Adenosyl-L-methionine <=> Cobalt-precorrin 6 + S-Adenosyl-L-homocysteine (R07773, EC 2.1.1.195). Catalysed by cobalt-precorrin-5B (C1)-methyltransferase: cbiD (VZL98_00855).
Cobalt-precorrin 6 => Cobalt-dihydro-precorrin 6. Cobalt-precorrin 6 + NADH + H+ <=> Cobalt-dihydro-precorrin 6 + NAD+ (R05812, EC 1.3.1.106). Catalysed by precorrin-6A/cobalt-precorrin-6A reductase: cobK (VZL98_00885).
Cobalt-precorrin 7 => Cobalt-precorrin 8. Cobalt-precorrin 7 + S-Adenosyl-L-methionine <=> Cobalt-precorrin 8 + S-Adenosyl-L-homocysteine (R07775, EC 2.1.1.289). Catalysed by cobalt-precorrin-7 (C5)-methyltransferase: cbiE (VZL98_00860).
Precorrin 3B => Precorrin 4. S-Adenosyl-L-methionine + Precorrin 3B <=> S-Adenosyl-L-homocysteine + Precorrin 4 (R05180, EC 2.1.1.131). Catalysed by precorrin-3B C17-methyltransferase / cobalt-factor III methyltransferase: cobJ.
Precorrin 4 => Precorrin 5. S-Adenosyl-L-methionine + Precorrin 4 <=> S-Adenosyl-L-homocysteine + Precorrin 5 (R05181, EC 2.1.1.133). Catalysed by precorrin-4/cobalt-precorrin-4 C11-methyltransferase: cobM.
Precorrin 6X => Precorrin 6Y. Precorrin 6Y + NADP+ <=> Precorrin 6X + NADPH + H+ (R05150, EC 1.3.1.54). Catalysed by precorrin-6A/cobalt-precorrin-6A reductase: cobK.
L-Glutamate => L-Glutamyl-tRNA(Glu). tRNA(Glu) + L-Glutamate + ATP <=> L-Glutamyl-tRNA(Glu) + Diphosphate + AMP (R05578, EC 6.1.1.24). Catalysed by nondiscriminating glutamyl-tRNA synthetase: gltX (VZL98_03165).
Malonyl-[acp] methyl ester => 3-Ketoglutaryl-[acp] methyl ester. Malonyl-[acp] methyl ester + Malonyl-[acyl-carrier protein] <=> 3-Ketoglutaryl-[acp] methyl ester + CO2 + Acyl-carrier protein (R10115, EC 2.3.1.179). Catalysed by 3-oxoacyl-[acyl-carrier-protein] synthase II: fabF (VZL98_09865).
3-Hydroxyglutaryl-[acp] methyl ester => Enoylglutaryl-[acp] methyl ester. 3-Hydroxyglutaryl-[acp] methyl ester <=> Enoylglutaryl-[acp] methyl ester + H2O (R10117, EC 4.2.1.59). Catalysed by 3-hydroxyacyl-[acyl-carrier-protein] dehydratase: fabZ (VZL98_09860).
Glutaryl-[acp] methyl ester => 3-Ketopimeloyl-[acp] methyl ester. Glutaryl-[acp] methyl ester + Malonyl-[acyl-carrier protein] <=> 3-Ketopimeloyl-[acp] methyl ester + CO2 + Acyl-carrier protein (R10119, EC 2.3.1.179). Catalysed by 3-oxoacyl-[acyl-carrier-protein] synthase II: fabF.
3-Hydroxypimeloyl-[acp] methyl ester => Enoylpimeloyl-[acp] methyl ester. 3-Hydroxypimeloyl-[acp] methyl ester <=> Enoylpimeloyl-[acp] methyl ester + H2O (R10121, EC 4.2.1.59). Catalysed by 3-hydroxyacyl-[acyl-carrier-protein] dehydratase: fabZ.
Adenylyl-[sulfur-carrier protein] => Thiocarboxy-[sulfur-carrier protein]. [Enzyme]-S-sulfanylcysteine + Adenylyl-[sulfur-carrier protein] + Reduced acceptor <=> AMP + Thiocarboxy-[sulfur-carrier protein] + [Enzyme]-cysteine + Acceptor (R07461, EC 2.8.1.4). Catalysed by tRNA uracil 4-sulfurtransferase: thiI (VZL98_03895).
Nicotinate D-ribonucleotide => Deamino-NAD+. ATP + Nicotinate D-ribonucleotide <=> Diphosphate + Deamino-NAD+ (R03005, EC 2.7.7.18). Catalysed by nicotinate-nucleotide adenylyltransferase: nadD (VZL98_07485).
Deamino-NAD+ => NAD+. ATP + Deamino-NAD+ + Ammonia <=> AMP + Diphosphate + NAD+ (R00189, EC 6.3.1.5). Catalysed by NAD+ synthase: nadE (VZL98_09680).
6-(Hydroxymethyl)-7,8-dihydropterin => Dihydropteroate. 6-(Hydroxymethyl)-7,8-dihydropterin + 4-Aminobenzoate <=> Dihydropteroate + H2O (R03066, EC 2.5.1.15). Catalysed by dihydropteroate synthase: folP (VZL98_07975).
6-Hydroxymethyl-7,8-dihydropterin diphosphate => Dihydropteroate. 6-Hydroxymethyl-7,8-dihydropterin diphosphate + 4-Aminobenzoate <=> Diphosphate + Dihydropteroate (R03067, EC 2.5.1.15). Catalysed by dihydropteroate synthase: folP.
D-Glucose 1-phosphate => UDP-glucose. UTP + D-Glucose 1-phosphate <=> Diphosphate + UDP-glucose (R00289, EC 2.7.7.9). Catalysed by UTP--glucose-1-phosphate uridylyltransferase: galU (VZL98_02495).
Pantetheine 4'-phosphate => Dephospho-CoA. ATP + Pantetheine 4'-phosphate <=> Diphosphate + Dephospho-CoA (R03035, EC 2.7.7.3). Catalysed by pantetheine-phosphate adenylyltransferase: coaD (VZL98_05325).
Carbamoyl phosphate => N-Carbamoyl-L-aspartate. Carbamoyl phosphate + L-Aspartate <=> Orthophosphate + N-Carbamoyl-L-aspartate (R01397, EC 2.1.3.2). Catalysed by aspartate carbamoyltransferase catalytic subunit: pyrB (VZL98_05790).
Orotate + 5-Phospho-alpha-D-ribose 1-diphosphate => Orotidine 5'-phosphate. Orotidine 5'-phosphate + Diphosphate <=> Orotate + 5-Phospho-alpha-D-ribose 1-diphosphate (R01870, EC 2.4.2.10). Catalysed by orotate phosphoribosyltransferase: pyrE (VZL98_05760).
Orotidine 5'-phosphate => UMP. Orotidine 5'-phosphate <=> UMP + CO2 (R00965, EC 4.1.1.23). Catalysed by orotidine-5'-phosphate decarboxylase: pyrF (VZL98_05775).
Dephospho-CoA => CoA. ATP + Dephospho-CoA <=> ADP + CoA (R00130, EC 2.7.1.24). Catalysed by dephospho-CoA kinase: coaE (VZL98_04120).
GTP => (8S)-3',8-Cyclo-7,8-dihydroguanosine 5'-triphosphate. GTP + S-Adenosyl-L-methionine + Reduced acceptor <=> (8S)-3',8-Cyclo-7,8-dihydroguanosine 5'-triphosphate + 5'-Deoxyadenosine + L-Methionine + Acceptor (R09394, EC 4.1.99.22). Catalysed by GTP 3',8-cyclase: moaA (VZL98_08375).
(8S)-3',8-Cyclo-7,8-dihydroguanosine 5'-triphosphate => Precursor Z. (8S)-3',8-Cyclo-7,8-dihydroguanosine 5'-triphosphate + H2O <=> Precursor Z + Diphosphate (R11372, EC 4.6.1.17). Catalysed by cyclic pyranopterin monophosphate synthase: moaC (VZL98_08380).
UMP <=> UDP. ATP + UMP <=> ADP + UDP (R00158, EC 2.7.4.22). Catalysed by uridylate kinase: pyrH (VZL98_05425).
Tetrahydrofolate => 5,10-Methylenetetrahydrofolate. 5,10-Methylenetetrahydrofolate + Glycine + H2O <=> Tetrahydrofolate + L-Serine (R00945, EC 2.1.2.1). Catalysed by glycine hydroxymethyltransferase: glyA (VZL98_06125).
D-Ribose 5-phosphate + D-Glyceraldehyde 3-phosphate + L-Glutamine => Pyridoxal phosphate. D-Ribose 5-phosphate + D-Glyceraldehyde 3-phosphate + L-Glutamine <=> Pyridoxal phosphate + L-Glutamate + 3 H2O + Orthophosphate (R10089, EC 4.3.3.6). Catalysed by pyridoxal 5'-phosphate synthase pdxS subunit: pdxS (VZL98_01420).
Phylloquinone => Phylloquinol. Phylloquinone + NADH + H+ <=> Phylloquinol + NAD+ (R03816, EC 1.6.5.2). Catalysed by NAD(P)H dehydrogenase (quinone): wrbA (VZL98_04770).
GTP => 7,8-Dihydroneopterin 3'-triphosphate. GTP + H2O <=> 7,8-Dihydroneopterin 3'-triphosphate + Formate (R00424, EC 3.5.4.16). Catalysed by GTP cyclohydrolase IB: folE2 (VZL98_06225).
7,8-Dihydroneopterin 3'-triphosphate => 6-Pyruvoyltetrahydropterin. 7,8-Dihydroneopterin 3'-triphosphate <=> 6-Pyruvoyltetrahydropterin + Triphosphate (R04286, EC 4.2.3.12). Catalysed by 6-pyruvoyltetrahydropterin/6-carboxytetrahydropterin synthase: queD (VZL98_06230).
4-Methyl-5-(2-phosphooxyethyl)thiazole + 4-Amino-5-hydroxymethyl-2-methylpyrimidine diphosphate => Thiamin monophosphate. 4-Amino-5-hydroxymethyl-2-methylpyrimidine diphosphate + 4-Methyl-5-(2-phosphooxyethyl)thiazole <=> Diphosphate + Thiamin monophosphate (R03223, EC 2.5.1.3). Catalysed by thiamine-phosphate pyrophosphorylase: thiE.
Menaquinone => Menaquinol. Menaquinone + H+ + NADH <=> Menaquinol + NAD+ (R02964, EC 1.6.5.2). Catalysed by NAD(P)H dehydrogenase (quinone): wrbA.
4-Amino-5-hydroxymethyl-2-methylpyrimidine => 4-Amino-2-methyl-5-(phosphooxymethyl)pyrimidine. ATP + 4-Amino-5-hydroxymethyl-2-methylpyrimidine <=> ADP + 4-Amino-2-methyl-5-(phosphooxymethyl)pyrimidine (R03471, EC 2.7.1.49). Catalysed by hydroxymethylpyrimidine/phosphomethylpyrimidine kinase: thiD.
Enzyme N6-(dihydrolipoyl)lysine <=> Enzyme N6-(lipoyl)lysine. Enzyme N6-(dihydrolipoyl)lysine + NAD+ <=> Enzyme N6-(lipoyl)lysine + NADH + H+ (R07618, EC 1.8.1.4). Catalysed by dihydrolipoyl dehydrogenase: VZL98_03625.
Pyridoxal <=> Pyridoxal phosphate. ATP + Pyridoxal <=> ADP + Pyridoxal phosphate (R00174, EC 2.7.1.35). Catalysed by pyridoxine kinase: VZL98_06150.
Cob(I)alamin => Cobamide coenzyme. ATP + Cob(I)alamin <=> Triphosphate + Cobamide coenzyme (R01492, EC 2.5.1.17). Catalysed by cob(I)alamin adenosyltransferase: cobO.
Pyridoxine <=> Pyridoxine phosphate. ATP + Pyridoxine <=> ADP + Pyridoxine phosphate (R01909, EC 2.7.1.35). Catalysed by pyridoxine kinase: VZL98_06150.

Other genes on the map
folK (VZL98_06220): 2-amino-4-hydroxy-6-hydroxymethyldihydropteridine diphosphokinase [K00950; EC 2.7.6.3]

This pathway is Biosynthesis of cofactors - Microaceticoccus formicicus.
KEGG pathway mfom01240
Class: Pathway map

Modules complete in this genome
Coenzyme A biosynthesis, pantothenate => CoA (M00120)
